A KEGG organism pathway
Organism: Streptomyces sp. CB09001
Projected from a reference pathway through KEGG orthologs, so not all of it need apply to this organism.
Only part of this genome's gene assignments is listed here.

## Reactions
* 2-Oxoadipate => Glutaryl-CoA. 2-Oxoadipate + CoA + NAD+ <=> Glutaryl-CoA + CO2 + NADH + H+ (R01933, EC 1.2.1.-). Catalysed by dihydrolipoyl dehydrogenase: lpdA (C4J65_07770).

This pathway is Tryptophan metabolism - Streptomyces sp. CB09001.
KEGG pathway stcb00380
Class: Metabolism > Amino acid metabolism
